# Protein processing in endoplasmic reticulum - Xanthomonas citri pv. citri MN12
KEGG pathway xcm04141
Organism: Xanthomonas citri pv. citri MN12 (Prokaryotes > Bacteria > other Gammaproteobacteria > Xanthomonas)
Genes are placed on KEGG's reference pathway by orthology. The organism may not use every step.
Class: Genetic Information Processing > Folding, sorting and degradation

Genes
* J164_01405: Molecular chaperone, HSP90 family [K04079]
* J164_02692: Molecular chaperone, HSP90 family [K04079]
* J164_01281: heat shock protein Hsp20 [K13993]
